SRR9205537.asm1 (Gibbons-Lab/2021_microbiome_course_data): Fatty Acid Metabolism
Organism: an organism or community that the file does not name
27 reactions and 7 genes.
The model file names no subsystems; reactions are grouped by the subsystem or pathway that their identifiers have in BiGG, VMH, KEGG or MetaCyc, so a group may be only a fragment of its pathway.

reaction | equation | compartment | EC | gene rule | PMID
FACOAL141: Fatty acid  CoA ligase  tetradecenoate | ATP + Coenzyme A + Tetradecenoate (n-C14:1) -> AMP + Diphosphate + Tetradecenoyl-CoA (n-C14:1CoA) | cytosol | 6.2.1.3 | k141_32_73 or k141_65_74 or k141_8_41 | -
FACOAL60i: Fatty acid  CoA ligase  hexanoate | ATP + Coenzyme A + Hexanoate (n-C6:0) -> AMP + Hexanoyl-CoA (n-C6:0CoA) + Diphosphate | cytosol | - | k141_32_73 | -
FACOAL70t2pp: Fatty acid  CoA ligase  heptanoate transport via vectoral Co A coupling | ATP [cytosol] + Coenzyme A [cytosol] + H+ [periplasm] + Heptanoate [periplasm] -> AMP [cytosol] + H+ [cytosol] + Heptanoyl-COA [cytosol] + Diphosphate [cytosol] | several | - | k141_32_73 or k141_5_173 | -
ACOAD10f: Acyl CoA dehydrogenase  heptanoyl CoA | Flavin adenine dinucleotide oxidized + Heptanoyl-COA + 2 H+ <-> Flavin adenine dinucleotide reduced + Hep 2 enoyl CoA | cytosol | - | - | -
FACOALP50t2pp: Fatty acid  CoA ligase  Phenyl pentanoate transport via vectoral Co A coupling | ATP [cytosol] + Coenzyme A [cytosol] + H+ [periplasm] + 5 phenylvaleric acid [periplasm] -> AMP [cytosol] + H+ [cytosol] + Diphosphate [cytosol] + Phenyl Pentanoyl CoA Phe C50CoA [cytosol] | several | - | k141_32_73 or k141_5_173 | -
ACOAD17f: Acyl CoA dehydrogenase  Phenylpentanoyl CoA | Flavin adenine dinucleotide oxidized + Phenyl Pentanoyl CoA Phe C50CoA + 2 H+ <-> Flavin adenine dinucleotide reduced + Phenyl pent 2 enoyl CoA | cytosol | - | - | -
FACOALP60t2pp: Fatty acid  CoA ligase  Phenyl hexanoate transport via vectoral Co A coupling | ATP [cytosol] + Coenzyme A [cytosol] + H+ [periplasm] + 6 Phenylhexanoic acid [periplasm] -> AMP [cytosol] + H+ [cytosol] + Phenyl Hexanoyl CoA Phe C160CoA [cytosol] + Diphosphate [cytosol] | several | - | k141_32_73 or k141_5_173 | -
ACOAD16f: Acyl CoA dehydrogenase  Phenylhexanoyl CoA | Flavin adenine dinucleotide oxidized + Phenyl Hexanoyl CoA Phe C160CoA + 2 H+ <-> Flavin adenine dinucleotide reduced + Phenyl hexa 2 enoyl CoA | cytosol | - | - | -
FACOALP70t2pp: Fatty acid  CoA ligase  Phenyl heptanoate transport via vectoral Co A coupling | ATP [cytosol] + Coenzyme A [cytosol] + H+ [periplasm] + 7 Phenylheptanoic acid [periplasm] -> AMP [cytosol] + H+ [cytosol] + Phenyl Heptanoyl CoA Phe C70CoA [cytosol] + Diphosphate [cytosol] | several | - | k141_32_73 or k141_5_173 | -
ACOAD15f: Acyl CoA dehydrogenase  Phenylheptanoyl CoA | Flavin adenine dinucleotide oxidized + Phenyl Heptanoyl CoA Phe C70CoA + 2 H+ <-> Flavin adenine dinucleotide reduced + Phenyl hepta 2 enoyl CoA | cytosol | - | - | -
FACOALP80t2pp: Fatty acid  CoA ligase  Phenyl octanoate transport via vectoral Co A coupling | ATP [cytosol] + Coenzyme A [cytosol] + H+ [periplasm] + 8 Phenyloctanoic acid [periplasm] -> AMP [cytosol] + H+ [cytosol] + Phenyl Octanoyl CoA Phe C80CoA [cytosol] + Diphosphate [cytosol] | several | - | k141_32_73 or k141_5_173 | -
ACOAD14f: Acyl CoA dehydrogenase  Phenyloctanoyl CoA | Flavin adenine dinucleotide oxidized + Phenyl Octanoyl CoA Phe C80CoA + 2 H+ <-> Flavin adenine dinucleotide reduced + Phenyl octa 2 enoyl CoA | cytosol | - | - | -
MCD: Malonyl-CoA Decarboxylase cytoplasmic | H+ + Malonyl CoA -> Acetyl-CoA + CO2 | cytosol | 4.1.1.9 | k141_49_104 | -
FAS80_L: Fatty acid synthase  n C80   lumped reaction | Acetyl-CoA + 8 H+ + 3 Malonyl CoA + 6 Nicotinamide adenine dinucleotide phosphate - reduced -> 3 CO2 + 4 Coenzyme A + 2 H2O + 6 Nicotinamide adenine dinucleotide phosphate + Octanoate (n-C8:0) | cytosol | 2.3.1.85 | k141_50_57 | -
FAS100: Fatty acid synthase  n C100 | 3 H+ + Malonyl CoA + 2 Nicotinamide adenine dinucleotide phosphate - reduced + Octanoate (n-C8:0) -> CO2 + Coenzyme A + Decanoate (n-C10:0) + H2O + 2 Nicotinamide adenine dinucleotide phosphate | cytosol | 2.3.1.85 | k141_50_57 | -
FAS120: Fatty acid synthase  n C120 | Decanoate (n-C10:0) + 3 H+ + Malonyl CoA + 2 Nicotinamide adenine dinucleotide phosphate - reduced -> CO2 + Coenzyme A + Dodecanoate (n-C12:0) + H2O + 2 Nicotinamide adenine dinucleotide phosphate | cytosol | 2.3.1.85 | k141_50_57 | -
FAS140: Fatty acid synthase  n C140 | Dodecanoate (n-C12:0) + 3 H+ + Malonyl CoA + 2 Nicotinamide adenine dinucleotide phosphate - reduced -> CO2 + Coenzyme A + H2O + 2 Nicotinamide adenine dinucleotide phosphate + Tetradecanoate (n-C14:0) | cytosol | 2.3.1.85 | k141_37_209 or k141_50_57 | -
FAO1: Fatty acid oxidation (tetradecanoate) | ATP + 7 Coenzyme A + 6 Flavin adenine dinucleotide oxidized + 6 H2O + 6 Nicotinamide adenine dinucleotide + Tetradecanoate (n-C14:0) -> 7 Acetyl-CoA + AMP + 6 Flavin adenine dinucleotide reduced + 6 H+ + 6 Nicotinamide adenine dinucleotide - reduced + Diphosphate | cytosol | - | - | -
FAS160: Fatty acid synthase  n C160 | 3 H+ + Malonyl CoA + 2 Nicotinamide adenine dinucleotide phosphate - reduced + Tetradecanoate (n-C14:0) -> CO2 + Coenzyme A + H2O + Hexadecanoate (n-C16:0) + 2 Nicotinamide adenine dinucleotide phosphate | cytosol | 2.3.1.85 | k141_50_57 | -
FAS180: Fatty acid synthase  n C180 | 3 H+ + Hexadecanoate (n-C16:0) + Malonyl CoA + 2 Nicotinamide adenine dinucleotide phosphate - reduced -> CO2 + Coenzyme A + H2O + 2 Nicotinamide adenine dinucleotide phosphate + Octadecanoate (n-C18:0) | cytosol | 2.3.1.85 | k141_50_57 | -
FAO3: Fatty acid oxidation (octadecanoate) | ATP + 9 Coenzyme A + 8 Flavin adenine dinucleotide oxidized + 8 H2O + 8 Nicotinamide adenine dinucleotide + Octadecanoate (n-C18:0) -> 9 Acetyl-CoA + AMP + 8 Flavin adenine dinucleotide reduced + 8 H+ + 8 Nicotinamide adenine dinucleotide - reduced + Diphosphate | cytosol | - | - | -
FAS181: Fatty acid synthase  n C181 | 4 H+ + Hexadecanoate (n-C16:0) + Malonyl CoA + 3 Nicotinamide adenine dinucleotide phosphate - reduced + O2 -> CO2 + Coenzyme A + 3 H2O + 3 Nicotinamide adenine dinucleotide phosphate + Octadecenoate (n-C18:1) | cytosol | - | k141_50_57 | -
FAS161: Fatty acid synthase  n C161 | 4 H+ + Malonyl CoA + 3 Nicotinamide adenine dinucleotide phosphate - reduced + O2 + Tetradecanoate (n-C14:0) -> CO2 + Coenzyme A + 3 H2O + Hexadecenoate (n-C16:1) + 3 Nicotinamide adenine dinucleotide phosphate | cytosol | - | k141_50_57 | -
FAO11 | ATP + 8 Coenzyme A + 6 Flavin adenine dinucleotide oxidized + 7 H2O + Hexadecenoate (n-C16:1) + 7 Nicotinamide adenine dinucleotide -> 8 Acetyl-CoA + AMP + 6 Flavin adenine dinucleotide reduced + 7 H+ + 7 Nicotinamide adenine dinucleotide - reduced + Diphosphate | cytosol | - | - | -
HMR_0188: Long-Chain-Fatty-Acid Coenzyme A Ligase | ATP + Coenzyme A + Dodecanoate (n-C12:0) -> AMP + Dodecanoyl-CoA (n-C12:0CoA) + Diphosphate | cytosol | - | k141_32_73 or k141_65_74 or k141_8_41 | -
FACOAE50: Fatty acid CoA thioesterase  pentanoate | H2O + Pentanoyl-CoA -> Coenzyme A + H+ + Pentanoate | cytosol | - | - | -
FACOAL50i: Fatty acid  CoA ligase  pentanoate | ATP + Coenzyme A + Pentanoate -> AMP + Diphosphate + Pentanoyl-CoA | cytosol | - | k141_32_73 | -